A KEGG organism pathway
Organism: Pseudomonas sp. SXM-1 (Prokaryotes > Bacteria > other Gammaproteobacteria > Pseudomonas)
The steps and any description are KEGG's general ones. This genome's genes are matched to them by orthology.
Only part of this genome's gene assignments is listed here.

Reaction sequence 1 (genes listed for only part of it)
1. Benzoate => (1R,6S)-1,6-Dihydroxycyclohexa-2,4-diene-1-carboxylate. Benzoate + NADH + H+ + Oxygen <=> (1R,6S)-1,6-Dihydroxycyclohexa-2,4-diene-1-carboxylate + NAD+ (R05621, EC 1.14.12.10). Catalysed by benzoate/toluate 1,2-dioxygenase subunit beta: benB (DCC84_18025); benzoate/toluate 1,2-dioxygenase reductase component: DCC84_18020.
2. (1R,6S)-1,6-Dihydroxycyclohexa-2,4-diene-1-carboxylate => Catechol. Reaction R00813.
3. New starting compound: Toluate => cis-1,2-Dihydroxy-4-methylcyclohexa-3,5-diene-1-carboxylate. Toluate + Oxygen + NADH + H+ <=> cis-1,2-Dihydroxy-4-methylcyclohexa-3,5-diene-1-carboxylate + NAD+ (R05290, EC 1.14.12.-). Catalysed by benzoate/toluate 1,2-dioxygenase subunit beta: benB; benzoate/toluate 1,2-dioxygenase reductase component: DCC84_18020.
4. cis-1,2-Dihydroxy-4-methylcyclohexa-3,5-diene-1-carboxylate => 4-Methylcatechol. Reaction R05292.
5. New starting compound: o-Toluate => 1,2-Dihydroxy-6-methylcyclohexa-3,5-dienecarboxylate. o-Toluate + Oxygen + NADH + H+ <=> 1,2-Dihydroxy-6-methylcyclohexa-3,5-dienecarboxylate + NAD+ (R05428, EC 1.14.12.-). Catalysed by benzoate/toluate 1,2-dioxygenase subunit beta: benB; benzoate/toluate 1,2-dioxygenase reductase component: DCC84_18020.
6. 1,2-Dihydroxy-6-methylcyclohexa-3,5-dienecarboxylate => 2,3-Dihydroxytoluene. Reaction R05314.
7. New starting compound: m-Methylbenzoate => 1,6-Dihydroxy-5-methylcyclohexa-2,4-dienecarboxylate. m-Methylbenzoate + NADH + Oxygen + H+ <=> 1,6-Dihydroxy-5-methylcyclohexa-2,4-dienecarboxylate + NAD+ (R05665, EC 1.14.12.-). Catalysed by benzoate/toluate 1,2-dioxygenase subunit beta: benB; benzoate/toluate 1,2-dioxygenase reductase component: DCC84_18020.
8. 1,6-Dihydroxy-5-methylcyclohexa-2,4-dienecarboxylate => 2,3-Dihydroxytoluene. Reaction R05309.

Reaction sequence 2 (genes listed for only part of it)
1. Catechol => cis,cis-Muconate. Catechol + Oxygen <=> cis,cis-Muconate (R00817, EC 1.13.11.1). Catalysed by catechol 1,2-dioxygenase: catA (DCC84_03760), catA (DCC84_11705).
2. cis,cis-Muconate => (S)-5-Oxo-2,5-dihydrofuran-2-acetate. Reaction R06989.
3. (S)-5-Oxo-2,5-dihydrofuran-2-acetate <=> 2-Oxo-2,3-dihydrofuran-5-acetate (R06990, EC 5.3.3.4). Catalysed by muconolactone D-isomerase: catC (DCC84_03755).
4. 2-Oxo-2,3-dihydrofuran-5-acetate => 3-Oxoadipate. Reaction R02991.

Reaction sequence 3
1. Phthalate => cis-4,5-Dihydroxycyclohexa-1(6),2-diene-1,2-dicarboxylate. Phthalate + Oxygen + NADH + H+ <=> cis-4,5-Dihydroxycyclohexa-1(6),2-diene-1,2-dicarboxylate + NAD+ (R03630, EC 1.14.12.7). Catalysed by phthalate 4,5-dioxygenase: DCC84_11960; phthalate 4,5-dioxygenase reductase component: DCC84_11965.
2. cis-4,5-Dihydroxycyclohexa-1(6),2-diene-1,2-dicarboxylate => 4,5-Dihydroxyphthalate. cis-4,5-Dihydroxycyclohexa-1(6),2-diene-1,2-dicarboxylate + NAD+ <=> 4,5-Dihydroxyphthalate + NADH + H+ (R05275, EC 1.3.1.64). Catalysed by phthalate 4,5-cis-dihydrodiol dehydrogenase: DCC84_11955.
3. 4,5-Dihydroxyphthalate => 3,4-Dihydroxybenzoate. 4,5-Dihydroxyphthalate <=> 3,4-Dihydroxybenzoate + CO2 (R01635, EC 4.1.1.55). Catalysed by 4,5-dihydroxyphthalate decarboxylase: DCC84_11950.

Further reactions
* 3,4-Dihydroxyphenylacetate => 2-Hydroxy-5-carboxymethylmuconate semialdehyde. 3,4-Dihydroxyphenylacetate + Oxygen <=> 2-Hydroxy-5-carboxymethylmuconate semialdehyde (R03303, EC 1.13.11.15). Catalysed by 3,4-dihydroxyphenylacetate 2,3-dioxygenase: hpaD (DCC84_12430).
* 2-Hydroxy-5-carboxymethylmuconate semialdehyde => 5-Carboxymethyl-2-hydroxymuconate. 2-Hydroxy-5-carboxymethylmuconate semialdehyde + NAD+ + H2O <=> 5-Carboxymethyl-2-hydroxymuconate + NADH + H+ (R04418, EC 1.2.1.60). Catalysed by 5-carboxymethyl-2-hydroxymuconic-semialdehyde dehydrogenase: hpaE (DCC84_12435).
* 4-Methylcatechol => 3-Methyl-cis,cis-hexadienedioate. 4-Methylcatechol + Oxygen <=> 3-Methyl-cis,cis-hexadienedioate (R05299, EC 1.13.11.1). Catalysed by catechol 1,2-dioxygenase: catA.
* Toluate => cis-1,2-Dihydroxy-4-methylcyclohexa-3,5-diene-1-carboxylate. Toluate + Oxygen + NADPH + H+ <=> cis-1,2-Dihydroxy-4-methylcyclohexa-3,5-diene-1-carboxylate + NADP+ (R05291, EC 1.14.12.-). Catalysed by benzoate/toluate 1,2-dioxygenase subunit beta: benB; benzoate/toluate 1,2-dioxygenase reductase component: DCC84_18020.
* 3,4-Dihydroxybenzoate => 3-Carboxy-cis,cis-muconate. 3,4-Dihydroxybenzoate + Oxygen <=> 3-Carboxy-cis,cis-muconate (R01631, EC 1.13.11.3). Catalysed by protocatechuate 3,4-dioxygenase, alpha subunit: pcaG (DCC84_06800); protocatechuate 3,4-dioxygenase, beta subunit: pcaH (DCC84_06795).
* 4-Hydroxybenzoate => 3,4-Dihydroxybenzoate. 4-Hydroxybenzoate + Oxygen + NADPH + H+ <=> 3,4-Dihydroxybenzoate + NADP+ + H2O (R01298, EC 1.14.13.2). Catalysed by p-hydroxybenzoate 3-monooxygenase: pobA (DCC84_07580).
* Benzoate => (1R,6S)-1,6-Dihydroxycyclohexa-2,4-diene-1-carboxylate. Benzoate + NADPH + H+ + Oxygen <=> (1R,6S)-1,6-Dihydroxycyclohexa-2,4-diene-1-carboxylate + NADP+ (R05622, EC 1.14.12.10). Catalysed by benzoate/toluate 1,2-dioxygenase subunit beta: benB; benzoate/toluate 1,2-dioxygenase reductase component: DCC84_18020.
* Salicylate => Catechol. Salicylate + Oxygen + NADH + H+ <=> Catechol + CO2 + NAD+ + H2O (R00818, EC 1.14.13.1). Catalysed by salicylate hydroxylase: salA (DCC84_11700).
* 4-Hydroxyphenylacetate => 3,4-Dihydroxyphenylacetate. 4-Hydroxyphenylacetate + Oxygen + NADH + H+ <=> 3,4-Dihydroxyphenylacetate + NAD+ + H2O (R02698, EC 1.14.14.9). Catalysed by flavin reductase (NADH): hpaC (DCC84_13560).
* 1-Hydroxy-2-naphthoate => Naphthalene-1,2-diol. 1-Hydroxy-2-naphthoate + NADH + H+ + Oxygen <=> Naphthalene-1,2-diol + CO2 + NAD+ + H2O (R05632, EC 1.14.13.1). Catalysed by salicylate hydroxylase: salA.
* 3-Methylsalicylate => 2,3-Dihydroxytoluene. 3-Methylsalicylate + Oxygen + NADH + H+ <=> 2,3-Dihydroxytoluene + NAD+ + CO2 + H2O (R06915, EC 1.14.13.1). Catalysed by salicylate hydroxylase: salA.
* 1-Hydroxymethylnaphthalene => 1-Naphthaldehyde. 1-Hydroxymethylnaphthalene + NAD+ <=> 1-Naphthaldehyde + NADH + H+ (R06917, EC 1.1.1.1). Catalysed by alcohol dehydrogenase: yiaY (DCC84_13950).
* (2-Naphthyl)methanol => 2-Naphthaldehyde. (2-Naphthyl)methanol + NAD+ <=> 2-Naphthaldehyde + NADH + H+ (R06927, EC 1.1.1.1). Catalysed by alcohol dehydrogenase: yiaY.
* 2-Fluorobenzoate => 6-Fluorocyclohexadiene-cis,cis-1,2-diol-1-carboxylate. 2-Fluorobenzoate + NADH + H+ + Oxygen <=> 6-Fluorocyclohexadiene-cis,cis-1,2-diol-1-carboxylate + NAD+ (R08101, EC 1.14.12.10). Catalysed by benzoate/toluate 1,2-dioxygenase subunit beta: benB; benzoate/toluate 1,2-dioxygenase reductase component: DCC84_18020.
* 3-Fluorobenzoate => 5-Fluorocyclohexadiene-cis,cis-1,2-diol-1-carboxylate. 3-Fluorobenzoate + NADH + H+ + Oxygen <=> 5-Fluorocyclohexadiene-cis,cis-1,2-diol-1-carboxylate + NAD+ (R08109, EC 1.14.12.10). Catalysed by benzoate/toluate 1,2-dioxygenase subunit beta: benB; benzoate/toluate 1,2-dioxygenase reductase component: DCC84_18020.
* 4-Fluorobenzoate => 4-Fluorocyclohexadiene-cis,cis-1,2-diol-1-carboxylate. 4-Fluorobenzoate + NADH + H+ + Oxygen <=> 4-Fluorocyclohexadiene-cis,cis-1,2-diol-1-carboxylate + NAD+ (R08110, EC 1.14.12.10). Catalysed by benzoate/toluate 1,2-dioxygenase subunit beta: benB; benzoate/toluate 1,2-dioxygenase reductase component: DCC84_18020.

Name of this pathway: Degradation of aromatic compounds - Pseudomonas sp. SXM-1
KEGG pathway pssx01220
Class: Pathway map

Modules complete in this genome
* Benzoate degradation, benzoate => catechol / methylbenzoate => methylcatechol (M00551)
* Catechol ortho-cleavage, catechol => 3-oxoadipate (M00568)
* Phthalate degradation, phthalate => protocatechuate (M00623)
